CP008896 (sDiegoMart/coralme): Pyruvate metabolism
Organism: an organism or community that the file does not name
4 reactions and 7 genes.
The model file names no subsystems; reactions are grouped by the subsystem or pathway that their identifiers have in BiGG, VMH, KEGG or MetaCyc, so a group may be only a fragment of its pathway.

1. Acetyl-CoA synthetase (ACS), EC 6.2.1.1, 6.2.1.16
   ATP + CoA + Acetate -> AMP + Diphosphate + Acetyl-CoA  (cytosol)
   Genes: G_PA14_52800 [HZ99_09955] or G_PA14_62630 [HZ99_22300] or G_PA14_38690 [HZ99_05200] or G_PA14_31500 [HZ99_02625]

2. Phosphotransacetylase (PTAr), EC 2.3.1.8
   Phosphate + Acetyl-CoA <-> CoA + Acetyl phosphate  (cytosol)
   Genes: G_PA14_53480 [HZ99_22935]

3. D-lactate dehydrogenase (LDH_D), EC 1.1.1.28
   NAD+ + D-Lactate <-> H+ + NADH + Pyruvate  (cytosol)
   Genes: G_PA14_52270 [HZ99_09255]

4. 2-alpha-Hydroxyethylthiamine diphosphate lipoamide (ACLS_d), EC 2.2.1.6, 1.2.4.1
   Lipoamide + Hydroxy ethyl Thiamin diphosphate -> 3 H+ + Thiamine diphosphate + S-Acetyldihydrolipoamide  (cytosol)
   Genes: G_PA14_66290 [HZ99_20405]